Pathway: Bacterial secretion system - Helicobacter pylori SJM180
KEGG pathway hpm03070
Organism: Helicobacter pylori SJM180 (Prokaryotes > Bacteria > Campylobacterota > Helicobacter)
Derived from the reference map by orthology, which does not show that the pathway is active here.
Class: Environmental Information Processing > Membrane transport

## Genes
- secD (HPSJM_08015): preprotein translocase subunit SecD [K03072]
- secF (HPSJM_08010): preprotein translocase subunit SecF [K03074]
- secE (HPSJM_06015): preprotein translocase subunit SecE [K03073]
- secG (HPSJM_06275): preprotein translocase subunit SecG [K03075]
- secY (HPSJM_06520): preprotein translocase subunit SecY [K03076]
- yajC (HPSJM_08020): preprotein translocase subunit YajC [K03210]
- HPSJM_07365: putative inner membrane protein translocase component YidC [K03217]
- HPSJM_03980: preprotein translocase subunit SecA [K03070; EC 7.4.2.8]
- HPSJM_03870: cell division protein (ftsY) [K03110]
- HPSJM_05725: signal recognition particle protein [K03106; EC 3.6.5.4]
- HPSJM_01715: Sec-independent protein translocase protein tatA/E-like protein [K03116]
- HPSJM_02045: sec-independent translocase [K03117]
- HPSJM_02040: twin arginine-targeting protein translocase TatC [K03118]
- HPSJM_04485: vacuolating cytotoxin A [K11028]
- HPSJM_02660: cag island protein, DNA transfer protein [K03196; EC 7.4.2.8]
- HPSJM_07195: putative type IV secretion system ATPase [K03196; EC 7.4.2.8]
- HPSJM_07015: VirD4 coupling protein [K03205; EC 7.4.2.8]
